One subsystem of output (mishakula-group/BioEMMA_article), a genome-scale metabolic model of an organism or community that the file does not name: 6 reactions and 4 genes.

reaction | equation | compartment | EC | gene rule | PMID
Acetyl-CoA carbon-dioxide ligase | Acetyl-CoA + carboxybiotin => Malonyl-CoA + BIOT | cytosol | 2.1.3.15 | BJKHBEAE_00988 and BJKHBEAE_01676 | -
Biotin:CoA ligase (AMP-forming) | ATP + BIOT => PPi + Biotinyl-5-AMP | cytosol | 6.3.4.15 | BJKHBEAE_04334 | -
Biotinyl-5'-AMP:apo-[carboxylase] ligase (AMP-forming) | Biotinyl-5-AMP + Apo-[carboxylase] => H+ + AMP + Holo-[carboxylase] | cytosol | 6.3.4.15 | BJKHBEAE_04334 | -
biotin-carboxyl-carrier-protein:carbon-dioxide ligase (ADP-forming) | ATP + H2CO3 + Holo-[carboxylase] => Phosphate + H+ + ADP + Carboxybiotin-carboxyl-carrier protein | cytosol | 6.3.4.14 | BJKHBEAE_03460 | -
Acetyl-CoA:carbon-dioxide ligase (ADP-forming) | Acetyl-CoA + Carboxybiotin-carboxyl-carrier protein => Malonyl-CoA + Holo-[carboxylase] | cytosol | 2.1.3.15 | BJKHBEAE_00988 and BJKHBEAE_01676 | -
Biotin:apo-[acetyl-CoA:carbondioxide ligase (ADP-forming)] ligase (AMP-forming) | ATP + BIOT + Apo-[acetyl-CoA carboxylase] => PPi + H+ + AMP + Holo-[acetyl-CoA carboxylase] | cytosol | 6.3.4.15 | BJKHBEAE_04334 | -

Subsystem: biotin-carboxyl carrier protein assembly